A KEGG organism pathway
Organism: Lactobacillus helveticus H10 (Prokaryotes > Bacteria > Bacilli > Lactobacillus)
Genes are placed on KEGG's reference pathway by orthology. The organism may not use every step.

[Reaction sequence 1]
1) Acetyl-[acyl-carrier protein] + Malonyl-[acyl-carrier protein] => Acetoacetyl-[acp]. Acetyl-[acyl-carrier protein] + Malonyl-[acyl-carrier protein] <=> Acetoacetyl-[acp] + CO2 + Acyl-carrier protein (R04355, EC 2.3.1.179). Catalysed by 3-oxoacyl-[acyl-carrier-protein] synthase II: LBHH_1903.
2) Acetoacetyl-[acp] <=> (3R)-3-Hydroxybutanoyl-[acyl-carrier protein]. (3R)-3-Hydroxybutanoyl-[acyl-carrier protein] + NADP+ <=> Acetoacetyl-[acp] + NADPH + H+ (R04533, EC 1.1.1.100). Catalysed by 3-oxoacyl-[acyl-carrier protein] reductase: LBHH_1450, LBHH_1904.
3) (3R)-3-Hydroxybutanoyl-[acyl-carrier protein] <=> But-2-enoyl-[acyl-carrier protein]. (3R)-3-Hydroxybutanoyl-[acyl-carrier protein] <=> But-2-enoyl-[acyl-carrier protein] + H2O (R04428, EC 4.2.1.59). Catalysed by 3-hydroxyacyl-[acyl-carrier-protein] dehydratase: LBHH_0698, LBHH_1901, LBHH_1909.
4) But-2-enoyl-[acyl-carrier protein] <=> Butyryl-[acp]. Butyryl-[acp] + NAD+ <=> But-2-enoyl-[acyl-carrier protein] + NADH + H+ (R04429, EC 1.3.1.9). Catalysed by enoyl-[acyl-carrier protein] reductase I: LBHH_1897. Alternatively: Butyryl-[acp] + NADP+ <=> But-2-enoyl-[acyl-carrier protein] + NADPH + H+ (R04430, EC 1.3.1.10). Catalysed by enoyl-[acyl-carrier protein] reductase I: LBHH_1897.
5) Butyryl-[acp] + Malonyl-[acyl-carrier protein] => 3-Oxohexanoyl-[acp]. Butyryl-[acp] + Malonyl-[acyl-carrier protein] <=> 3-Oxohexanoyl-[acp] + CO2 + Acyl-carrier protein (R04952, EC 2.3.1.179). Catalysed by 3-oxoacyl-[acyl-carrier-protein] synthase II: LBHH_1903.
6) 3-Oxohexanoyl-[acp] <=> (3R)-3-Hydroxyhexanoyl-[acyl-carrier protein]. (3R)-3-Hydroxyhexanoyl-[acyl-carrier protein] + NADP+ <=> 3-Oxohexanoyl-[acp] + NADPH + H+ (R04953, EC 1.1.1.100). Catalysed by 3-oxoacyl-[acyl-carrier protein] reductase: LBHH_1450, LBHH_1904.
7) (3R)-3-Hydroxyhexanoyl-[acyl-carrier protein] <=> trans-Hex-2-enoyl-[acp]. (3R)-3-Hydroxyhexanoyl-[acyl-carrier protein] <=> trans-Hex-2-enoyl-[acp] + H2O (R04954, EC 4.2.1.59). Catalysed by 3-hydroxyacyl-[acyl-carrier-protein] dehydratase: LBHH_0698, LBHH_1901, LBHH_1909.
8) trans-Hex-2-enoyl-[acp] <=> Hexanoyl-[acp]. Hexanoyl-[acp] + NAD+ <=> trans-Hex-2-enoyl-[acp] + NADH + H+ (R04955, EC 1.3.1.9). Catalysed by enoyl-[acyl-carrier protein] reductase I: LBHH_1897. Alternatively: Hexanoyl-[acp] + NADP+ <=> trans-Hex-2-enoyl-[acp] + NADPH + H+ (R04956, EC 1.3.1.10). Catalysed by enoyl-[acyl-carrier protein] reductase I: LBHH_1897.
9) Hexanoyl-[acp] + Malonyl-[acyl-carrier protein] => 3-Oxooctanoyl-[acp]. Hexanoyl-[acp] + Malonyl-[acyl-carrier protein] <=> 3-Oxooctanoyl-[acp] + CO2 + Acyl-carrier protein (R04957, EC 2.3.1.179). Catalysed by 3-oxoacyl-[acyl-carrier-protein] synthase II: LBHH_1903.
10) 3-Oxooctanoyl-[acp] <=> (3R)-3-Hydroxyoctanoyl-[acyl-carrier protein]. (3R)-3-Hydroxyoctanoyl-[acyl-carrier protein] + NADP+ <=> 3-Oxooctanoyl-[acp] + NADPH + H+ (R04536, EC 1.1.1.100). Catalysed by 3-oxoacyl-[acyl-carrier protein] reductase: LBHH_1450, LBHH_1904.
11) (3R)-3-Hydroxyoctanoyl-[acyl-carrier protein] <=> trans-Oct-2-enoyl-[acp]. (3R)-3-Hydroxyoctanoyl-[acyl-carrier protein] <=> trans-Oct-2-enoyl-[acp] + H2O (R04537, EC 4.2.1.59). Catalysed by 3-hydroxyacyl-[acyl-carrier-protein] dehydratase: LBHH_0698, LBHH_1901, LBHH_1909.
12) trans-Oct-2-enoyl-[acp] <=> Octanoyl-[acp]. Octanoyl-[acp] + NAD+ <=> trans-Oct-2-enoyl-[acp] + NADH + H+ (R04958, EC 1.3.1.9). Catalysed by enoyl-[acyl-carrier protein] reductase I: LBHH_1897. Alternatively: Octanoyl-[acp] + NADP+ <=> trans-Oct-2-enoyl-[acp] + NADPH + H+ (R04959, EC 1.3.1.10). Catalysed by enoyl-[acyl-carrier protein] reductase I: LBHH_1897.
13) Octanoyl-[acp] + Malonyl-[acyl-carrier protein] => 3-Oxodecanoyl-[acp]. Octanoyl-[acp] + Malonyl-[acyl-carrier protein] <=> 3-Oxodecanoyl-[acp] + CO2 + Acyl-carrier protein (R04960, EC 2.3.1.179). Catalysed by 3-oxoacyl-[acyl-carrier-protein] synthase II: LBHH_1903.
14) 3-Oxodecanoyl-[acp] <=> (3R)-3-Hydroxydecanoyl-[acyl-carrier protein]. (3R)-3-Hydroxydecanoyl-[acyl-carrier protein] + NADP+ <=> 3-Oxodecanoyl-[acp] + NADPH (R04534, EC 1.1.1.100). Catalysed by 3-oxoacyl-[acyl-carrier protein] reductase: LBHH_1450, LBHH_1904.
15) (3R)-3-Hydroxydecanoyl-[acyl-carrier protein] <=> trans-Dec-2-enoyl-[acp]. (3R)-3-Hydroxydecanoyl-[acyl-carrier protein] <=> trans-Dec-2-enoyl-[acp] + H2O (R04535, EC 4.2.1.59). Catalysed by 3-hydroxyacyl-[acyl-carrier-protein] dehydratase: LBHH_0698, LBHH_1901, LBHH_1909.
16) trans-Dec-2-enoyl-[acp] <=> Decanoyl-[acp]. Decanoyl-[acp] + NAD+ <=> trans-Dec-2-enoyl-[acp] + NADH + H+ (R04961, EC 1.3.1.9). Catalysed by enoyl-[acyl-carrier protein] reductase I: LBHH_1897. Alternatively: Decanoyl-[acp] + NADP+ <=> trans-Dec-2-enoyl-[acp] + NADPH + H+ (R04962, EC 1.3.1.10). Catalysed by enoyl-[acyl-carrier protein] reductase I: LBHH_1897.
17) Decanoyl-[acp] + Malonyl-[acyl-carrier protein] => 3-Oxododecanoyl-[acp]. Decanoyl-[acp] + Malonyl-[acyl-carrier protein] <=> 3-Oxododecanoyl-[acp] + CO2 + Acyl-carrier protein (R04963, EC 2.3.1.179). Catalysed by 3-oxoacyl-[acyl-carrier-protein] synthase II: LBHH_1903.
18) 3-Oxododecanoyl-[acp] <=> (3R)-3-Hydroxydodecanoyl-[acyl-carrier protein]. (3R)-3-Hydroxydodecanoyl-[acyl-carrier protein] + NADP+ <=> 3-Oxododecanoyl-[acp] + NADPH + H+ (R04964, EC 1.1.1.100). Catalysed by 3-oxoacyl-[acyl-carrier protein] reductase: LBHH_1450, LBHH_1904.
19) (3R)-3-Hydroxydodecanoyl-[acyl-carrier protein] <=> trans-Dodec-2-enoyl-[acp]. (3R)-3-Hydroxydodecanoyl-[acyl-carrier protein] <=> trans-Dodec-2-enoyl-[acp] + H2O (R04965, EC 4.2.1.59). Catalysed by 3-hydroxyacyl-[acyl-carrier-protein] dehydratase: LBHH_0698, LBHH_1901, LBHH_1909.
20) trans-Dodec-2-enoyl-[acp] <=> Dodecanoyl-[acyl-carrier protein]. Dodecanoyl-[acyl-carrier protein] + NAD+ <=> trans-Dodec-2-enoyl-[acp] + NADH + H+ (R04724, EC 1.3.1.9). Catalysed by enoyl-[acyl-carrier protein] reductase I: LBHH_1897. Alternatively: Dodecanoyl-[acyl-carrier protein] + NADP+ <=> trans-Dodec-2-enoyl-[acp] + NADPH + H+ (R04725, EC 1.3.1.10). Catalysed by enoyl-[acyl-carrier protein] reductase I: LBHH_1897.
21) Dodecanoyl-[acyl-carrier protein] + Malonyl-[acyl-carrier protein] => 3-Oxotetradecanoyl-[acp]. Dodecanoyl-[acyl-carrier protein] + Malonyl-[acyl-carrier protein] <=> 3-Oxotetradecanoyl-[acp] + CO2 + Acyl-carrier protein (R04726, EC 2.3.1.179). Catalysed by 3-oxoacyl-[acyl-carrier-protein] synthase II: LBHH_1903.
22) 3-Oxotetradecanoyl-[acp] <=> (3R)-3-Hydroxytetradecanoyl-[acyl-carrier protein]. (3R)-3-Hydroxytetradecanoyl-[acyl-carrier protein] + NADP+ <=> 3-Oxotetradecanoyl-[acp] + NADPH + H+ (R04566, EC 1.1.1.100). Catalysed by 3-oxoacyl-[acyl-carrier protein] reductase: LBHH_1450, LBHH_1904.
23) (3R)-3-Hydroxytetradecanoyl-[acyl-carrier protein] <=> trans-Tetradec-2-enoyl-[acp]. (3R)-3-Hydroxytetradecanoyl-[acyl-carrier protein] <=> trans-Tetradec-2-enoyl-[acp] + H2O (R04568, EC 4.2.1.59). Catalysed by 3-hydroxyacyl-[acyl-carrier-protein] dehydratase: LBHH_0698, LBHH_1901, LBHH_1909.
24) trans-Tetradec-2-enoyl-[acp] <=> Tetradecanoyl-[acp]. Tetradecanoyl-[acp] + NAD+ <=> trans-Tetradec-2-enoyl-[acp] + NADH + H+ (R04966, EC 1.3.1.9). Catalysed by enoyl-[acyl-carrier protein] reductase I: LBHH_1897. Alternatively: Tetradecanoyl-[acp] + NADP+ <=> trans-Tetradec-2-enoyl-[acp] + NADPH + H+ (R04967, EC 1.3.1.10). Catalysed by enoyl-[acyl-carrier protein] reductase I: LBHH_1897.
25) Tetradecanoyl-[acp] + Malonyl-[acyl-carrier protein] => 3-Oxohexadecanoyl-[acp]. Tetradecanoyl-[acp] + Malonyl-[acyl-carrier protein] <=> 3-Oxohexadecanoyl-[acp] + CO2 + Acyl-carrier protein (R04968, EC 2.3.1.179). Catalysed by 3-oxoacyl-[acyl-carrier-protein] synthase II: LBHH_1903.
26) 3-Oxohexadecanoyl-[acp] <=> (3R)-3-Hydroxypalmitoyl-[acyl-carrier protein]. (3R)-3-Hydroxypalmitoyl-[acyl-carrier protein] + NADP+ <=> 3-Oxohexadecanoyl-[acp] + NADPH + H+ (R04543, EC 1.1.1.100). Catalysed by 3-oxoacyl-[acyl-carrier protein] reductase: LBHH_1450, LBHH_1904.
27) (3R)-3-Hydroxypalmitoyl-[acyl-carrier protein] <=> trans-Hexadec-2-enoyl-[acp]. (3R)-3-Hydroxypalmitoyl-[acyl-carrier protein] <=> trans-Hexadec-2-enoyl-[acp] + H2O (R04544, EC 4.2.1.59). Catalysed by 3-hydroxyacyl-[acyl-carrier-protein] dehydratase: LBHH_0698, LBHH_1901, LBHH_1909.
28) trans-Hexadec-2-enoyl-[acp] <=> Hexadecanoyl-[acp]. Hexadecanoyl-[acp] + NAD+ <=> trans-Hexadec-2-enoyl-[acp] + NADH + H+ (R04969, EC 1.3.1.9). Catalysed by enoyl-[acyl-carrier protein] reductase I: LBHH_1897. Alternatively: Hexadecanoyl-[acp] + NADP+ <=> trans-Hexadec-2-enoyl-[acp] + NADPH + H+ (R04970, EC 1.3.1.10). Catalysed by enoyl-[acyl-carrier protein] reductase I: LBHH_1897.

[Reaction sequence 2 (genes listed for only part of it)]
1) Acetyl-CoA <=> Malonyl-CoA. ATP + Acetyl-CoA + HCO3- <=> ADP + Orthophosphate + Malonyl-CoA (R00742, EC 6.4.1.2). Catalysed by acetyl-CoA carboxylase, biotin carboxylase subunit: LBHH_1900; acetyl-CoA carboxylase carboxyl transferase subunit alpha: LBHH_1898; acetyl-CoA carboxylase carboxyl transferase subunit beta: LBHH_1899; acetyl-CoA carboxylase biotin carboxyl carrier protein: LBHH_1902.
2) Malonyl-CoA => Malonyl-[acyl-carrier protein]. Malonyl-CoA + Acyl-carrier protein <=> CoA + Malonyl-[acyl-carrier protein] (R01626, EC 2.3.1.39). Catalysed by [acyl-carrier-protein] S-malonyltransferase: LBHH_1905.
3) From the substrate of step 1: Acetyl-CoA => Acetyl-[acyl-carrier protein]. Reaction R01624. No gene is listed for this step.
4) Acetyl-[acyl-carrier protein] + Malonyl-[acyl-carrier protein] => Acetoacetyl-[acp]. Reaction R04355 (LBHH_1903), as in step 1 of reaction sequence 1.
- Alternative to steps 3-4: Acetyl-CoA + Malonyl-[acyl-carrier protein] => Acetoacetyl-[acp]. Acetyl-CoA + Malonyl-[acyl-carrier protein] <=> Acetoacetyl-[acp] + CoA + CO2 (R10707, EC 2.3.1.180). Catalysed by 3-oxoacyl-[acyl-carrier-protein] synthase III: LBHH_1907.

[Further reactions]
- Acyl-[acyl-carrier protein] + Malonyl-[acyl-carrier protein] => 3-Oxoacyl-[acyl-carrier protein]. Acyl-[acyl-carrier protein] + Malonyl-[acyl-carrier protein] <=> 3-Oxoacyl-[acyl-carrier protein] + CO2 + Acyl-carrier protein (R02768, EC 2.3.1.179). Catalysed by 3-oxoacyl-[acyl-carrier-protein] synthase II: LBHH_1903.
- 3-Oxoacyl-[acyl-carrier protein] <=> (3R)-3-Hydroxyacyl-[acyl-carrier protein]. (3R)-3-Hydroxyacyl-[acyl-carrier protein] + NADP+ <=> 3-Oxoacyl-[acyl-carrier protein] + NADPH + H+ (R02767, EC 1.1.1.100). Catalysed by 3-oxoacyl-[acyl-carrier protein] reductase: LBHH_1450, LBHH_1904.
- (3R)-3-Hydroxyacyl-[acyl-carrier protein] <=> trans-2,3-Dehydroacyl-[acyl-carrier protein]. (3R)-3-Hydroxyacyl-[acyl-carrier protein] <=> trans-2,3-Dehydroacyl-[acyl-carrier protein] + H2O (R10208, EC 4.2.1.59). Catalysed by 3-hydroxyacyl-[acyl-carrier-protein] dehydratase: LBHH_0698, LBHH_1901, LBHH_1909.
- trans-2,3-Dehydroacyl-[acyl-carrier protein] <=> Acyl-[acyl-carrier protein]. Acyl-[acyl-carrier protein] + NAD+ <=> trans-2,3-Dehydroacyl-[acyl-carrier protein] + NADH + H+ (R01403, EC 1.3.1.9). Catalysed by enoyl-[acyl-carrier protein] reductase I: LBHH_1897.
- trans-2,3-Dehydroacyl-[acyl-carrier protein] <=> Acyl-[acyl-carrier protein]. Acyl-[acyl-carrier protein] + NADP+ <=> trans-2,3-Dehydroacyl-[acyl-carrier protein] + NADPH + H+ (R01404, EC 1.3.1.10). Catalysed by enoyl-[acyl-carrier protein] reductase I: LBHH_1897.
- Hexadecanoyl-[acp] + Malonyl-[acyl-carrier protein] => 3-Oxostearoyl-[acp]. Hexadecanoyl-[acp] + Malonyl-[acyl-carrier protein] <=> 3-Oxostearoyl-[acp] + Acyl-carrier protein + CO2 (R07762, EC 2.3.1.179). Catalysed by 3-oxoacyl-[acyl-carrier-protein] synthase II: LBHH_1903.
- 3-Oxostearoyl-[acp] <=> (3R)-3-Hydroxyoctadecanoyl-[acyl-carrier protein]. 3-Oxostearoyl-[acp] + NADPH + H+ <=> (3R)-3-Hydroxyoctadecanoyl-[acyl-carrier protein] + NADP+ (R07763, EC 1.1.1.100). Catalysed by 3-oxoacyl-[acyl-carrier protein] reductase: LBHH_1450, LBHH_1904.
- (3R)-3-Hydroxyoctadecanoyl-[acyl-carrier protein] <=> (2E)-Octadecenoyl-[acp]. (3R)-3-Hydroxyoctadecanoyl-[acyl-carrier protein] <=> (2E)-Octadecenoyl-[acp] + H2O (R07764, EC 2.3.1.-, 4.2.1.-). Catalysed by 3-hydroxyacyl-[acyl-carrier-protein] dehydratase: LBHH_0698, LBHH_1901, LBHH_1909.
- (2E)-Octadecenoyl-[acp] <=> Octadecanoyl-[acyl-carrier protein]. (2E)-Octadecenoyl-[acp] + NADH + H+ <=> Octadecanoyl-[acyl-carrier protein] + NAD+ (R07765, EC 1.3.1.9). Catalysed by enoyl-[acyl-carrier protein] reductase I: LBHH_1897.

The pathway described above: Fatty acid biosynthesis - Lactobacillus helveticus H10
KEGG pathway lhl00061
Class: Metabolism > Lipid metabolism

[Modules complete in this genome]
- Fatty acid biosynthesis, initiation (M00082)
- Fatty acid biosynthesis, elongation (M00083)
